ArabidopsisCoreModel (antoniofranky/COCOA.jl): genome-scale metabolic model of an organism or community that the file does not name
File AraCore_v2_1.xml in the GitHub repository antoniofranky/COCOA.jl.

The model has 585 reactions, 415 metabolites and 693 genes. Metabolites by compartment: chloroplast 182, cytosol 124, mitochondrion 71, peroxisome 36, lumen 1, intermembraneSpace 1.

Subsystems (reactions, genes):
- transport: 124, 0
- export: 89, 0
- Reactions with no subsystem: 46, 115
- nucleotide metabolism: 20, 18
- pyruvate metabolism: 15, 18
- proline synthesis: 13, 7
- photorespiration: 11, 26
- histidine synthesis: 10, 11
- IMP synthesis: 10, 12
- starch degradation: 8, 10
- glycolysis: 8, 25
- import: 8, 0
- Shikimate pathway: 7, 10
- arginine synthesis: 7, 7
- glycine synthesis: 7, 13
- lysine synthesis: 7, 10
- starch synthesis: 6, 14
- cysteine synthesis: 6, 11
- glutamate synthesis: 6, 8
- leucine synthesis: 6, 12
- tryptophan synthesis: 6, 14
- Calvin-Benson cycle: 5, 16
- tricarboxylic acid cycle: 5, 14
- pentose phosphate pathway: 5, 15
- aspartate synthesis: 5, 10
- glutamate degradation: 5, 9
- methionine synthesis: 5, 10
- proline degradation: 5, 3
- UMP synthesis: 5, 4
- Calvin-Benson cycle, glycolysis: 4, 11
- Calvin-Benson cycle, pentose phosphate pathway: 4, 4
- sucrose synthesis: 4, 4
- gluconeogenesis, glycolysis: 4, 9
- tricarboxylic acid cycle, glyoxylate cycle: 4, 7
- ADN salvage: 4, 9
- sulfur assimilation: 4, 9
- isoleucine synthesis: 4, 6
- biomass reaction: 4, 0
- Exchange and demand reactions: 4, 0
- light reactions: 3, 46
- sucrose synthesis, gluconeogenesis, glycolysis: 3, 8
- sucrose degradation: 3, 9
- cellulose synthesis: 3, 10
- gluconeogenesis: 3, 9
- pyruvate decarboxylation: 3, 5
- oxidative phosphorylation: 3, 42
- pyrophosphate recycling: 3, 9
- THF recycling: 3, 4
- nitrate assimilation: 3, 3
- alanine synthesis: 3, 5
- glutamine synthesis: 3, 6
- methionine synthesis, threonine synthesis: 3, 3
- serine synthesis: 3, 6
- GMP synthesis: 3, 4
- maintenance: 3, 0
- trehalose synthesis: 2, 13
- photorespiration, glycine synthesis: 2, 3
- actyl-coenzyme A synthesis: 2, 6
- fatty acid synthesis: 2, 6
- carbon fixation: 2, 13
- leucine synthesis, valine synthesis: 2, 2
- methionine synthesis, THF recycling: 2, 4
- phenylalanine synthesis, tyrosine synthesis: 2, 2
- AMP synthesis: 2, 3
- starch degradation, sucrose degradation: 1, 1
- sucrose synthesis, sucrose degradation, gluconeogenesis: 1, 2
- sucrose synthesis, sucrose degradation: 1, 3
- sucrose synthesis, sucrose degradation, pyrophosphate recycling: 1, 2
- pyruvate decarboxylation, tricarboxylic acid cycle: 1, 2
- tricarboxylic acid cycle, oxidative phosphorylation: 1, 13
- PRPP synthesis: 1, 4
- TRX recycling: 1, 3
- arginine synthesis, UMP synthesis: 1, 2
- arginine synthesis, IMP synthesis, AMP synthesis: 1, 1
- asparagine synthesis, lysine synthesis, methionine synthesis: 1, 3
- isoleucine synthesis, leucine synthesis, valine synthesis: 1, 1
- lysine synthesis, methionine synthesis, threonine synthesis: 1, 5
- phenylalanine synthesis: 1, 6
- serine racemization: 1, 1
- threonine synthesis: 1, 2
- tyrosine synthesis: 1, 1
- valine synthesis: 1, 3
- CTP synthesis: 1, 5

Biomass reaction Carbon limiting biomass: 227.347 Starch, X+2 glucose units [chloroplast] + 2.27742 Maltose [cytosol] + 33.8494 D-Glucose [cytosol] + 0.58559 Adenosine triphosphate [cytosol] + 0.61307 Uridine triphosphate [cytosol] + 45.3982 Sucrose [cytosol] + 14.7742 D-Fructose [cytosol] + 1.15818 Trehalose [cytosol] + 363.883 Cellulose, 2 repeat units [cytosol] + 1.30199 Succinate [mitochondrion] + 77.5839 Fumarate [mitochondrion] + 38.112 Malate [mitochondrion] + 0.31189 Shikimate [chloroplast] + 779.97 Malonyl-acyl-carrier-protein [chloroplast] + 14.6073 L-Ornithine [chloroplast] + 45.7267 L-Glutamine [cytosol] + 90.6841 L-Aspartate [cytosol] + 103.376 L-Glutamate [cytosol] + 61.8204 L-Asparagine [cytosol] + 132.782 L-Serine [cytosol] + 27.9121 L-Cysteine [cytosol] + 0.15305 4-Aminobutyrate [cytosol] + 125.429 L-Threonine [cytosol] + 245.77 Glycine [cytosol] + 30.3798 L-Methionine [cytosol] + 5.53164 Urea [mitochondrion] + 96.8832 L-Proline [cytosol] + 0.49638 Cytidine triphosphate [cytosol] + 0.40478 Guanosine triphosphate [cytosol] + 0.68091 2-Deoxyadenosine 5-triphosphate [cytosol] + 0.40366 2-Deoxycytidine 5-triphosphate [cytosol] + 0.37141 2-Deoxyguanosine 5-triphosphate [cytosol] + 0.69281 2-Deoxythymidine 5-triphosphate [cytosol] + 207.461 L-Alanine [cytosol] + 64.1977 L-Arginine [cytosol] + 92.8976 L-Lysine [cytosol] + 29.8197 L-Histidine [cytosol] + 80.5717 L-Isoleucine [cytosol] + 142.422 L-Leucine [cytosol] + 59.6508 L-Phenylalanine [cytosol] + 15.0859 L-Tryptophan [cytosol] + 42.3346 L-Tyrosine [cytosol] + 131.213 L-Valine [cytosol] => 2673.89 H+ [chloroplast] + 779.97 Acyl-carrier protein [chloroplast]

Biomass reaction Nitrogen limiting biomass: 335.543 Starch, X+2 glucose units [chloroplast] + 5.37965 Maltose [cytosol] + 23.5392 D-Glucose [cytosol] + 0.62086 Adenosine triphosphate [cytosol] + 0.65 Uridine triphosphate [cytosol] + 87.0151 Sucrose [cytosol] + 10.6691 D-Fructose [cytosol] + 2.82436 Trehalose [cytosol] + 363.883 Cellulose, 2 repeat units [cytosol] + 1.62992 Succinate [mitochondrion] + 11.5874 Fumarate [mitochondrion] + 10.8986 Malate [mitochondrion] + 0.19059 Shikimate [chloroplast] + 826.957 Malonyl-acyl-carrier-protein [chloroplast] + 9.64682 L-Ornithine [chloroplast] + 84.1204 L-Glutamine [cytosol] + 154.489 L-Aspartate [cytosol] + 176.895 L-Glutamate [cytosol] + 110.85 L-Asparagine [cytosol] + 224.023 L-Serine [cytosol] + 47.3624 L-Cysteine [cytosol] + 0.58323 4-Aminobutyrate [cytosol] + 204.616 L-Threonine [cytosol] + 415.158 Glycine [cytosol] + 51.8182 L-Methionine [cytosol] + 10.3653 Urea [mitochondrion] + 164.003 L-Proline [cytosol] + 0.52628 Cytidine triphosphate [cytosol] + 0.42916 Guanosine triphosphate [cytosol] + 0.72193 2-Deoxyadenosine 5-triphosphate [cytosol] + 0.42798 2-Deoxycytidine 5-triphosphate [cytosol] + 0.39378 2-Deoxyguanosine 5-triphosphate [cytosol] + 0.73455 2-Deoxythymidine 5-triphosphate [cytosol] + 351.016 L-Alanine [cytosol] + 142.535 L-Arginine [cytosol] + 159.107 L-Lysine [cytosol] + 50.5994 L-Histidine [cytosol] + 136.842 L-Isoleucine [cytosol] + 241.743 L-Leucine [cytosol] + 101.656 L-Phenylalanine [cytosol] + 26.6481 L-Tryptophan [cytosol] + 71.7365 L-Tyrosine [cytosol] + 222.618 L-Valine [cytosol] => 5581.92 H+ [chloroplast] + 826.957 Acyl-carrier protein [chloroplast]